Methionine Metabolism in Limosilactobacillus reuteri
Subsystem of Lreu_LR17 (Lactobacillus_reuteri_MM41A_GEM), a genome-scale metabolic model of Limosilactobacillus reuteri. It holds 16 reactions and 20 genes.
The model file names no subsystems; reactions are grouped by the subsystem or pathway that their identifiers have in BiGG, VMH, KEGG or MetaCyc, so a group may be only a fragment of its pathway.

1. Methionine transaminase (ARAT), EC 2.6.1.5, 2.6.1.57
   4-Methylthio-2-oxobutanoate + L-Glutamate ⇌ 2-Oxoglutarate + H+ + L-Methionine  (cytosol)
   Genes: DKZ25_09240

2. Methionine adenosyltransferase (METAT), EC 2.5.1.6
   ATP + H2O + L-Methionine → S-Adenosyl-L-methionine + Phosphate + Diphosphate  (cytosol)
   Genes: DKZ25_08345

3. Homocysteine S-methyltransferase (HCYSMT), EC 2.1.1.-, 2.1.1.10
   S-Adenosyl-L-methionine + L-Homocysteine → S-Adenosyl-L-homocysteine + H+ + L-Methionine  (cytosol)
   Genes: DKZ25_02715

4. S-adenosylhomocysteine nucleosidase (AHCYSNS), EC 3.2.2.9
   S-Adenosyl-L-homocysteine + H2O → Adenine + S-Ribosyl-L-homocysteine  (cytosol)
   Genes: DKZ25_02800

5. S-ribosylhomocysteine cleavage enzyme (RHCCE), EC 4.4.1.21
   S-Ribosyl-L-homocysteine → 4,5-dihydroxy-2,3-pentanedione + L-Homocysteine  (cytosol)
   Genes: DKZ25_09100

6. O-Acetyl-L-homoserine acetate-lyase (adding methanethiol) (AHSERL2), EC 2.5.1.49
   O Acetyl L homoserine + Hydrogen sulfide ⇌ Acetate + H+ + L-Homocysteine  (cytosol)
   Genes: DKZ25_08620

7. Cystathionine beta synthase (CYSTS), EC 4.2.1.22
   L-Homocysteine + L-Serine → L-Cystathionine + H2O  (cytosol)
   Genes: DKZ25_06295

8. Cystathionine g lyase (CYSTGL), EC 4.4.1.1
   L-Cystathionine + H2O → 2-Oxobutanoate + L-Cysteine + Ammonium  (cytosol)
   Genes: lp_3517_missing or DKZ25_04625

9. O-succinylhomoserine lyase (L-cysteine) (SHSL1), EC 2.5.1.48
   L-Cysteine + O-Succinyl-L-homoserine → L-Cystathionine + H+ + Succinate  (cytosol)
   Genes: DKZ25_04625

10. Cystathionine b-lyase (CYSTL), EC 4.4.1.8
   L-Cystathionine + H2O → L-Homocysteine + Ammonium + Pyruvate  (cytosol)
   Genes: (DKZ25_04625 or (b3008_missing or DKZ25_09525)) or (DKZ25_04625 or lp_3517_missing)

11. 5-methyltetrahydropteroyltriglutamate-homocysteine S-methyltransferase (MHPGLUT), EC 2.1.1.14
   L-Homocysteine + 5-Methyltetrahydropteroyltri-L-glutamate → Tetrahydropteroyltri-L-glutamate + L-Methionine  (cytosol)
   Genes: DKZ25_07205 or DKZ25_10875

12. Methionine g lyase (METGL), EC 4.4.1.11
   H2O + L-Methionine → 2-Oxobutanoate + Methanethiol + Ammonium  (cytosol)
   Genes: DKZ25_04625

13. Homoserine O trans acetylase (HSERTA), EC 2.3.1.31
   Acetyl-CoA + L-Homoserine ⇌ O Acetyl L homoserine + CoA  (cytosol)
   Genes: DKZ25_02460

14. Homoserine O-succinyltransferase (HSST), EC 2.3.1.46
   L-Homoserine + Succinyl-CoA → CoA + O-Succinyl-L-homoserine  (cytosol)
   Genes: DKZ25_02460

15. L-methionine-S-oxide reductase (METSOXR1), EC 1.8.4.11, 1.8.4.13, 1.8.4.14
   L-Methionine Sulfoxide + Reduced thioredoxin → H2O + L-Methionine + Oxidized thioredoxin  (cytosol)
   Genes: (b3551_missing and b2582_missing) or (b2582_missing and DKZ25_01055) or (b3781_missing and DKZ25_01055) or (b3551_missing and b3781_missing)

16. L-methionine-R-sulfoxide reductase (METSOXR2), EC 1.8.4.11, 1.8.4.13, 1.8.4.14
   L-methionine-R-sulfoxide + Reduced thioredoxin → H2O + L-Methionine + Oxidized thioredoxin  (cytosol)
   Genes: (b1832_missing and b3781_missing) or (b2582_missing and DKZ25_05965) or (b3781_missing and DKZ25_05965) or (b1832_missing and b2582_missing)

Genes: DKZ25_02800, DKZ25_08620, DKZ25_09240, lp_3517_missing, DKZ25_04625, b3008_missing, DKZ25_09525, DKZ25_06295, DKZ25_02715, DKZ25_02460, DKZ25_08345, b3551_missing, b2582_missing, DKZ25_01055, b3781_missing, b1832_missing, DKZ25_05965, DKZ25_07205, DKZ25_10875, DKZ25_09100